UTI89 (PaulineGHG/aucomana): citrate lyase activation
Organism: an organism or community that the file does not name
3 reactions and 3 genes.

1. 2-(5''-triphosphoribosyl)-3'-dephosphocoenzyme-A synthase
   3'-dephospho-CoA + ATP => 2'-(5''-triphospho-α-D-ribosyl)-3'-dephospho-CoA + adenine  (cytosol)
   Genes: UTI89_C0615

2. apo-citrate lyase phosphoribosyl-dephospho-CoA transferase
   2'-(5''-triphospho-α-D-ribosyl)-3'-dephospho-CoA + an apo [citrate-lyase acyl-carrier protein] => a holo [citrate lyase acyl-carrier protein] + diphosphate  (cytosol)
   Genes: UTI89_C0616

3. citrate lyase synthetase (citrate (pro-3S)-lyase ligase)
   a holo [citrate lyase acyl-carrier protein] + acetate + ATP => an acetyl-holo [citrate lyase acyl-carrier protein] + diphosphate + AMP  (cytosol)
   Genes: UTI89_C0622

Genes: UTI89_C0616, UTI89_C0615, UTI89_C0622